Cardiolipin Biosynthesis CL(18:4(6Z,9Z,12Z,15Z)/18:0/16:0/22:6(4Z,7Z,10Z,13Z,16Z,19Z)) (SMP0219462)

Organism: Homo sapiens
Category: Metabolite Pathway / Metabolic

Description:
Cardiolipin (CL) is an important component of the inner mitochondrial membrane where it constitutes about 20% of the total lipid composition. It is essential for the optimal function of numerous enzymes that are involved in mitochondrial energy metabolism (Wikipedia). Cardiolipin biosynthesis occurs mainly in the mitochondria, but there also exists an alternative synthesis route for CDP-diacylglycerol that takes place in the endoplasmic reticulum. This second route may supplement this pathway. All membrane-localized enzymes are coloured dark green in the image. First, dihydroxyacetone phosphate (or glycerone phosphate) from glycolysis is used by the cytosolic enzyme glycerol-3-phosphate dehydrogenase [NAD(+)] to synthesize sn-glycerol 3-phosphate. Second, the mitochondrial outer membrane enzyme glycerol-3-phosphate acyltransferase esterifies an acyl-group to the sn-1 position of sn-glycerol 3-phosphate to form 1-acyl-sn-glycerol 3-phosphate (lysophosphatidic acid or LPA). Third, the enzyme 1-acyl-sn-glycerol-3-phosphate acyltransferase converts LPA into phosphatidic acid (PA or 1,2-diacyl-sn-glycerol 3-phosphate) by esterifying an acyl-group to the sn-2 position of the glycerol backbone. PA is then transferred to the inner mitochondrial membrane to continue cardiolipin synthesis. Fourth, magnesium-dependent phosphatidate cytidylyltransferase catalyzes the conversion of PA into CDP-diacylglycerol. Fifth, CDP-diacylglycerol--glycerol-3-phosphate 3-phosphatidyltransferase synthesizes phosphatidylglycerophosphate (PGP). Sixth, phosphatidylglycerophosphatase and protein-tyrosine phosphatase dephosphorylates PGP to form phosphatidylglycerol (PG). Last, cardiolipin synthase catalyzes the synthesis of cardiolipin by transferring a phosphatidyl group from a second CDP-diacylglycerol to PG. It requires a divalent metal cation cofactor.

Reactions among these elements:
1. Dihydroxyacetone phosphate + NADH => Glycerol 3-phosphate + NAD; catalyst: Glycerol-3-phosphate dehydrogenase [NAD(+)], cytoplasmic (GPD1)
2. Stearidonoyl-CoA + Glycerol 3-phosphate => Coenzyme A + LysoPA(18:4(6Z,9Z,12Z,15Z)/0:0); catalyst: Glycerol-3-phosphate acyltransferase (GPAM)

Proteins:
Glycerol-3-phosphate dehydrogenase [NAD(+)], cytoplasmic (GPD1, P21695); 1-Acyl-sn-glycerol-3-phosphate acyltransferase epsilon (AGPAT5, Q9NUQ2); Phosphatidate cytidylyltransferase 2 (CDS2, O95674); CDP-diacylglycerol--glycerol-3-phosphate 3-phosphatidyltransferase, mitochondrial (PGS1, Q32NB8); Phosphatidylglycerophosphatase and protein-tyrosine phosphatase 1 (PTPMT1, Q8WUK0); Cardiolipin synthase (CRLS1, Q9UJA2); Glycerol-3-phosphate acyltransferase

Genes in the diagram:
GPAM

Metabolites:
CDP-DG(16:0/22:6(4Z,7Z,10Z,13Z,16Z,19Z)); Coenzyme A; Cytidine monophosphate; Cytidine triphosphate; Dihydroxyacetone phosphate; Glycerol 3-phosphate; Hydrogen Ion; LysoPA(18:4(6Z,9Z,12Z,15Z)/0:0); NAD; NADH; PA(18:4(6Z,9Z,12Z,15Z)/18:0); PG(16:0/16:0); Phosphate; Pyrophosphate; Stearidonoyl-CoA; Stearoyl-CoA; Water

References:
PMID 16678169, PMID 21173190, PMID 22409430, PMID 18238778, PMID 16460752, PMID 24549054, PMID 7772607, PMID 14702039, PMID 17974005